Polycyclic aromatic hydrocarbon degradation in Rhodopseudomonas palustris (strain BisB18)
Subsystem of Path2Models BMID000000140581, a genome-scale metabolic model of Rhodopseudomonas palustris (strain BisB18). It holds 3 reactions and 2 genes.
The model assigns no subsystems; reactions are grouped by the KEGG pathway of their KEGG reaction, so a group may be only a fragment of its pathway. Arrows are two-way because the pipeline did not curate directions.

- 2 H(+) + NADH(2-) + salicylate + dioxygen <=> CO(2) + catechol + H2O + NAD(+) in the intracellular. salicylate,NADH:oxygen oxidoreductase (1-hydroxylating, decarboxylating) (EC 1.14.13.1), encoded by RPC_3149.
- 2 H(+) + NADH(2-) + 1-hydroxy-2-naphthoate + dioxygen <=> CO(2) + H2O + NAD(+) + naphthalene-1,2-diol in the intracellular. 1-hydroxy-2-naphthoate,NADH:oxygen oxidoreductase (2-hydroxylating, decarboxylating) (EC 1.14.13.1, 1.14.13.135), encoded by RPC_3149.
- 2 H(+) + dioxygen + acene + 2 e(-) <=> Anthracene-9,10-dihydrodiol in the intracellular. R07687 (EC 1.14.-.-), encoded by RPC_4264.

Genes: RPC_3149, RPC_4264